One subsystem of Path2Models BMID000000142672, a genome-scale metabolic model of Sinorhizobium meliloti Rm41: 10 reactions and 23 genes.
The model assigns no subsystems; reactions are grouped by the KEGG pathway of their KEGG reaction, so a group may be only a fragment of its pathway. Arrows are two-way because the pipeline did not curate directions.

- H(+) + NADH(2-) + (2E)-Octadecenoyl-[acp] ⇌ Octadecanoyl-[acyl-carrier protein] + NAD(+) in the intracellular. R07765 (EC 1.3.1.93), encoded by BN406_00553 or BN406_03377 or BN406_04095. KEGG R07765.
- H2O + (2E)-Octadecenoyl-[acp] ⇌ 3-Hydroxyoctadecanoyl-[acp] in the intracellular. R07764 (EC 4.2.1.134), encoded by BN406_01236 or BN406_01670. KEGG R07764.
- H(+) + 3-Oxostearoyl-[acp] + NADPH ⇌ 3-Hydroxyoctadecanoyl-[acp] + NADP(+) in the intracellular. R07763 (EC 1.1.1.100), encoded by BN406_00878 or BN406_02869 or BN406_03494 or BN406_03670 or BN406_03760 or BN406_03879 or BN406_04264 or BN406_04355 or BN406_06191. KEGG R07763.
- H(+) + 3-oxooctadecanoyl-CoA(4-) + NADPH ⇌ 3-hydroxyoctadecanoyl-CoA(4-) + NADP(+) in the intracellular. R07759 (EC 1.1.1.-, 1.1.1.211, 1.1.1.330), encoded by BN406_00878 or BN406_02869 or BN406_03494 or BN406_03670 or BN406_03760 or BN406_03879 or BN406_04264 or BN406_04355 or BN406_06191. KEGG R07759.
- CO(2) + 3-Oxostearoyl-[acp] + holo-[acyl-carrier protein] ⇌ carboxyacetyl-[acyl-carrier protein] + palmitoyl-[acyl-carrier protein] in the intracellular. R07762 (EC 2.3.1.179, 2.3.1.199, 2.3.1.41), encoded by BN406_00880 or BN406_01668 or BN406_01669 or BN406_03378. KEGG R07762.
- H2O + (2E,6Z,9Z,12Z,15Z,18Z)-Tetracosahexa-2,6,9,12,15,18-enoyl-CoA ⇌ (6Z,9Z,12Z,15Z,18Z)-3-Hydroxytetracosapenta-6,9,12,15,18-enoyl-CoA in the intracellular. R07951 (EC 4.2.1.-), encoded by BN406_00165. KEGG R07951.
- H2O + palmitoyl-CoA ⇌ H(+) + palmitate + CoA in the intracellular. Palmitoyl-CoA hydrolase (EC 3.1.2.2, 3.1.2.22), encoded by BN406_01627 or BN406_02988 or BN406_03020 or BN406_00132. KEGG R01274.
- H2O + stearoyl-CoA(4-) ⇌ H(+) + CoA + stearate in the intracellular. Stearoyl-CoA hydrolase (EC 3.1.2.2, 3.1.2.20), encoded by BN406_02988 or BN406_03020. KEGG R08174.
- H2O + oleoyl-CoA(4-) ⇌ H(+) + CoA + oleate in the intracellular. Oleoyl-CoA hydrolase (EC 3.1.2.-, 3.1.2.2, 3.1.2.20), encoded by BN406_02988 or BN406_03020. KEGG R08176.
- H2O + (2E,6Z,9Z,12Z,15Z,18Z,21Z)-Tetracosahepta-2,6,9,12,15,18,21-enoyl- CoA ⇌ (6Z,9Z,12Z,15Z,18Z,21Z)-3-Hydroxytetracosahexa-6,9,12,15,18,21- enoyl-CoA in the intracellular. R07935 (EC 4.2.1.-, 4.2.1.74), encoded by BN406_00165. KEGG R07935.

Genes: BN406_00553, BN406_03377, BN406_04095, BN406_01236, BN406_01670, BN406_00880, BN406_01668, BN406_01669, BN406_03378, BN406_00878, BN406_02869, BN406_03494, BN406_03670, BN406_03760, BN406_03879, BN406_04264, BN406_04355, BN406_06191, BN406_00165, BN406_01627, BN406_02988, BN406_03020, BN406_00132

Subsystem: Biosynthesis of unsaturated fatty acids